One subsystem of AGORA2 Acinetobacter baumannii Naval 113, a genome-scale metabolic model of Acinetobacter baumannii Naval 113, version 2.01: 156 reactions and 107 genes.

reaction | equation | compartment | EC | gene rule | PMID
Demand for ATP, Cytosolic | ATP + H2O → ADP + H+ + phosphate | cytosol | - | - | -
DNA replication | → DNA replication | cytosol | - | (ACINNAV113_RS05210 or ACINNAV113_RS19690) and ACINNAV113_RS12230 and unknown gene and ACINNAV113_RS19000 and ACINNAV113_RS21005 and ACINNAV113_RS06515 and ACINNAV113_RS08065 and ACINNAV113_RS19375 and ACINNAV113_RS07350 and ACINNAV113_RS12220 and unknown gene and ACINNAV113_RS06865 and unknown gene and ACINNAV113_RS12160 and ACINNAV113_RS13715 and ACINNAV113_RS21480 and ACINNAV113_RS12035 and ACINNAV113_RS12165 and ACINNAV113_RS13725 and unknown gene and (ACINNAV113_RS10675 or ACINNAV113_RS10665 or ACINNAV113_RS07565) and ACINNAV113_RS13730 and unknown gene | -
Protein biosynthesis | → Protein biosynthesis | cytosol | - | ACINNAV113_RS19840 and ACINNAV113_RS19975 and ACINNAV113_RS17890 and ACINNAV113_RS17915 and ACINNAV113_RS17905 and ACINNAV113_RS09655 and ACINNAV113_RS18175 and ACINNAV113_RS17555 and ACINNAV113_RS17935 and ACINNAV113_RS13665 and ACINNAV113_RS05795 and ACINNAV113_RS17950 and ACINNAV113_RS14260 and ACINNAV113_RS17870 and ACINNAV113_RS21970 and ACINNAV113_RS17855 and (ACINNAV113_RS23410 or ACINNAV113_RS06615) and ACINNAV113_RS15970 and ACINNAV113_RS17505 and ACINNAV113_RS06915 and ACINNAV113_RS09650 and ACINNAV113_RS12325 and ACINNAV113_RS17895 and unknown gene and ACINNAV113_RS24400 and ACINNAV113_RS17900 and ACINNAV113_RS21305 and ACINNAV113_RS07360 and ACINNAV113_RS17945 and ACINNAV113_RS06475 and ACINNAV113_RS13735 and ACINNAV113_RS11260 and ACINNAV113_RS17525 and ACINNAV113_RS17930 and ACINNAV113_RS17305 and ACINNAV113_RS17920 and ACINNAV113_RS17980 and ACINNAV113_RS12140 and ACINNAV113_RS05800 and ACINNAV113_RS17880 and ACINNAV113_RS18385 and ACINNAV113_RS17465 and ACINNAV113_RS11910 and ACINNAV113_RS17970 and ACINNAV113_RS17940 and ACINNAV113_RS18600 and ACINNAV113_RS21315 and ACINNAV113_RS08840 and ACINNAV113_RS17975 and ACINNAV113_RS05805 and ACINNAV113_RS16320 and ACINNAV113_RS17965 and ACINNAV113_RS21310 and ACINNAV113_RS09660 and ACINNAV113_RS17955 and ACINNAV113_RS17960 and ACINNAV113_RS17500 and ACINNAV113_RS17865 and ACINNAV113_RS17910 and ACINNAV113_RS17530 and unknown gene and ACINNAV113_RS21965 and ACINNAV113_RS18180 and ACINNAV113_RS17845 and ACINNAV113_RS11915 and ACINNAV113_RS07180 and ACINNAV113_RS24320 and ACINNAV113_RS24335 and ACINNAV113_RS18370 and ACINNAV113_RS24205 and ACINNAV113_RS15585 and ACINNAV113_RS17925 and ACINNAV113_RS17885 and ACINNAV113_RS06910 and ACINNAV113_RS17860 and ACINNAV113_RS24340 and ACINNAV113_RS16900 | -
RNA transcription | → RNA transcription | cytosol | - | ACINNAV113_RS24270 and unknown genes and ACINNAV113_RS18375 and ACINNAV113_RS13740 and ACINNAV113_RS16050 and ACINNAV113_RS14415 and unknown gene and ACINNAV113_RS0104835 and ACINNAV113_RS21300 and ACINNAV113_RS06360 and ACINNAV113_RS17850 and ACINNAV113_RS21295 | -
Boundary reactions, cytosol, leaves the system: 4-Hydroxy-benzyl alcohol; 5-deoxyribose; 5-Methylthio-D-ribose; S-Adenosyl-4-methylthio-2-oxobutanoate; Sodium; Biotin; 5-Deoxyadenosine; [ThiS protein].
Boundary reactions, extracellular space, both ways: 2-Hydroxyphenylacetate; 4-Aminobutanoate; 4-hydroxyphenylacetate; 7-Aminoclonazepam; Malonate; L-cysteate(1-); Acetate; Acetoacetate; Acetaldehyde; N-acetyl-D-glucosamine; Adenine; Adenosylcobalamin; 2-Oxoglutarate; D-alanine; L-alanine; L-alanyl-L-aspartate; L-alanyl-L-glutamine; L-alanyl-L-glutamate; L-alanylglycine; L-alanyl-L-histidine; L-alanyl-L-leucine; L-alanyl-L-threonine; Allantoin; 7-Amino Nitrozepam; Arbutin; L-arginine; L-aspartate; (R)-3-hydroxybutyrate; Butyrate; butanesulfonate; calcium(2+); Cob(I)alamin; Cob(II)alamin; Cadmium; L-cysteinylglycine; Chloramphenicol; Choline; Citrate; Chloride; Carbon dioxide; Co2+; cytosine; Cu2+; Cyanate; Clonazepam; ethanesulfonate; Ethanol; Fe2+; Fe3+; Ferrichrome; D-Fructose; Fumarate; D-Galactonate; galactitol; D-Glucosamine; glycolaldehyde; D-glucose; L-glutamate; Glycine; Glycyl-L-asparagine; Glycyl-L-aspartate; glycine betaine; Gly-Cys; Glycyl-L-glutamine; Glycyl-L-glutamate; Glycylleucine; Glycyl-L-methionine; Glycylphenylalanine; Glycylproline; Glycyl-L-tyrosine; proton; Water; Hexadecanoate (n-C16:0); hexanesulfonate; Hg2+; L-histidine; Hypoxanthine; L-isoleucine; Isethionic acid; potassium; D-lactate; L-lactate; L-leucine; L-lysine; L-malate; Maltose; D-Mannose; methanol; D-Methionine; L-methionine; L-methionyl-L-alanine; L-methionine-R-sulfoxide; L-Methionine Sulfoxide; magnesium; Mn2+; D-Mannitol; 3-(n-Morpholino)Propanesulfonic Acid; Menaquinone 8; methanesulfonate; Sodium; Nicotinate; Nitrosochloramphenicol; Ammonium; Nitrite; Nitrate; Nitrazepam, Benzalin, Neozepam; O2; octadecanoate (n-C18:0); Ornithine; oxalate(2-); phenylacetate; Lead; L-phenylalanine; Protoheme; keto-phenylpyruvate; hydrogenphosphate; Pimelate; (R)-Pantothenate; Diphosphate; L-proline; Riboflavin; Salicin; D-glucitol; D-serine; L-serine; sulfate; Spermidine; Succinate; Sucrose; sulfoacetate; Taurine; Thiamin; Trehalose; L-tryptophan; thiosulfate(2-); tetradecanoate (n-C14:0); L-tyrosine; uracil; L-valine; Xanthine; Zinc.
Boundary reactions, cytosol, both ways: Produced biomass; Sulfur; Thiocarboxy-[ThiS protein].

Subsystem: Exchange/demand reaction